28090.0 (lanl/friendlyNets): Pantothenate and CoA biosynthesis
Organism: Acinetobacter lwoffii
15 reactions and 8 genes.
The model file names no subsystems; reactions are grouped by the subsystem or pathway that their identifiers have in BiGG, VMH, KEGG or MetaCyc, so a group may be only a fragment of its pathway.

1. ATP:pantothenate 4'-phosphotransferase (rxn12510_c0), EC 2.7.1.33
   PAN + ATP -> ADP + H+ + 4-phosphopantothenate  (cytosol)
   Genes: QKU22516.1

2. (R)-4'-Phosphopantothenate:L-cysteine ligase (rxn09177_c0), EC 6.3.2.5
   CTP + 4-phosphopantothenate + L-Cysteine -> (R)-4'-Phosphopantothenoyl-L-cysteine + PPi + CMP + 2 H+  (cytosol)
   Genes: QKU20655.1

3. N-[(R)-4'-Phosphopantothenoyl]-L-cysteine carboxy-lyase (rxn02341_c0), EC 4.1.1.36
   H+ + (R)-4'-Phosphopantothenoyl-L-cysteine -> CO2 + Phosphopantetheine  (cytosol)
   Genes: QKU20655.1

4. ATP:pantetheine-4'-phosphate adenylyltransferase (rxn02175_c0), EC 2.7.7.3
   Phosphopantetheine + ATP -> PPi + Dephospho-CoA  (cytosol)
   Genes: QKU20947.1

5. ATP:dephospho-CoA 3'-phosphotransferase (rxn00100_c0), EC 2.7.1.24
   Dephospho-CoA + ATP -> ADP + CoA + H+  (cytosol)
   Genes: QKU20447.1

6. (R)-4'-Phosphopantothenate:L-cysteine ligase (rxn12512_c0), EC 6.3.2.5, 6.3.2.51
   ATP + L-Cysteine + 4-phosphopantothenate -> PPi + AMP + 2 H+ + (R)-4'-Phosphopantothenoyl-L-cysteine  (cytosol)
   Genes: QKU20655.1

7. ATP:pantothenate 4'-phosphotransferase (rxn03047_c0), EC 2.7.1.33
   N-Pantothenoylcysteine + ATP -> ADP + H+ + (R)-4'-Phosphopantothenoyl-L-cysteine  (cytosol)
   Genes: QKU22516.1

8. ATP:pantothenate 4'-phosphotransferase (rxn02128_c0), EC 2.7.1.33, 2.7.1.34
   Pantetheine + ATP -> ADP + H+ + Phosphopantetheine  (cytosol)
   Genes: QKU22516.1

9. 2,3-Dihydroxy-3-methylbutanoate:NADP+ oxidoreductase (isomerizing) (rxn02186_c0), EC 1.1.1.86
   ALCTT + NADPH + H+ <-> NADP + 2,3-Dihydroxy-isovalerate  (cytosol)
   Genes: QKU22663.1

10. 2,3-Dihydroxy-3-methylbutanoate hydro-lyase (rxn00898_c0), EC 4.2.1.9
   2,3-Dihydroxy-isovalerate -> 3-Methyl-2-oxobutanoate + H2O  (cytosol)
   Genes: QKU20238.1 or QKU20239.1

11. 5,10-Methylenetetrahydrofolate:3-methyl-2-oxobutanoate hydroxymethyltransferase (rxn00912_c0), EC 2.1.2.11
   H2O + 3-Methyl-2-oxobutanoate + 5-10-Methylenetetrahydrofolate <-> 2-Dehydropantoate + Tetrahydrofolate  (cytosol)
   Genes: QKU22637.1

12. (R)-Pantoate:NADP+ 2-oxidoreductase (rxn01790_c0), EC 1.1.1.169
   NADPH + H+ + 2-Dehydropantoate -> NADP + Pantoate  (cytosol)

13. ATP:(R)-pantoate 4-phosphotransferase (rxn16217_c0), EC 2.7.1.169
   ATP + Pantoate -> ADP + H+ + (2R)-2-hydroxy-3,3-dimethyl-4-(phosphonatooxy)butanoate  (cytosol)

14. (R)-4-phosphopantoate:beta-alanine ligase (AMP-forming) (rxn16218_c0), EC 6.3.2.36
   (2R)-2-hydroxy-3,3-dimethyl-4-(phosphonatooxy)butanoate + ATP + beta-Alanine -> PPi + AMP + 2 H+ + 4-phosphopantothenate  (cytosol)

15. CoA:apo-[acyl-carrier-protein] pantetheinephosphotransferase (rxn06023_c0), EC 2.7.8.-, 2.7.8.7
   CoA + apo-ACP -> Adenosine 3-5-bisphosphate + ACP  (cytosol)

Genes: QKU20655.1, QKU20238.1, QKU20239.1, QKU20447.1, QKU20947.1, QKU22516.1, QKU22637.1, QKU22663.1